Lipoic acid metabolism in Streptococcus pneumoniae serotype 4 (strain ATCC BAA-334 / TIGR4)
Subsystem of Path2Models BMID000000140443, a genome-scale metabolic model of Streptococcus pneumoniae serotype 4 (strain ATCC BAA-334 / TIGR4). It holds 2 reactions and 2 genes.
The model assigns no subsystems; reactions are grouped by the KEGG pathway of their KEGG reaction, so a group may be only a fragment of its pathway. Arrows are two-way because the pipeline did not curate directions.

1. R07771 (MNXR60509_i), EC 2.7.7.63
   AMP + a [lipoyl-carrier protein] N6-lipoyl-L-lysine <-> lipoyl-AMP(1-) + apoprotein  (intracellular)
   Genes: SP_1160
   KEGG R07771

2. ATP:lipoate adenylyltransferase (MNXR8719_i), EC 2.7.7.63
   H(+) + lipoate + ATP <-> diphosphate(3-) + lipoyl-AMP(1-)  (intracellular)
   Genes: SP_1160 or MetaCyc_GHGN_1165_MONOMER
   KEGG R07770